Arginine and proline metabolism in Zea mays (part 1 of 2)
Subsystem of v1 (niazchebuet/mazie_CH), a genome-scale metabolic model of Zea mays. It holds 105 reactions and 64 genes.
The model file names no subsystems; reactions are grouped by the subsystem or pathway that their identifiers have in BiGG, VMH, KEGG or MetaCyc, so a group may be only a fragment of its pathway.

- ATP + Glt -> ADP + L-Glutamate-5-P in the  Mesophyll cytosol. ATP L-glutamate 5-phosphotransferase, encoded by LOC778431 [GRMZM2G375504].
- H+ + NADPH + L-Glutamate-5-P -> Orthophosphate + NADP + L-Glutamate 5-Semialdehyde in the  Mesophyll cytosol. L-glutamate-5-semialdehyde NADP+ 5-oxidoreductase (phosphorylating), encoded by LOC778431 [GRMZM2G375504].
- H2O + Arg -> Urea + L-Ornithine in the  Bundle sheath cytosol. L-Arginine amidinohydrolase, encoded by LOC100272721 [GRMZM2G174671].
- H2O + Arg -> Urea + L-Ornithine in the  Mesophyll cytosol. L-Arginine amidinohydrolase, encoded by LOC100272721 [GRMZM2G174671].
- H2O + Arg -> Ammonia + L-Citrulline in the  Bundle sheath cytosol. L-Arginine iminohydrolase, no gene assigned.
- H2O + Arg -> Ammonia + L-Citrulline in the  Bundle sheath plastid. L-Arginine iminohydrolase, no gene assigned.
- Carbamoyl Phosphate + L-Ornithine <-> Orthophosphate + L-Citrulline in the  Bundle sheath plastid. Carbamoyl-phosphate L-ornithine carbamoyltransferase, encoded by LOC100280306 [GRMZM2G046748].
- H2O + Arg -> Ammonia + L-Citrulline in the  Mesophyll plastid. L-Arginine iminohydrolase, no gene assigned.
- Carbamoyl Phosphate + L-Ornithine <-> Orthophosphate + L-Citrulline in the  Mesophyll plastid. Carbamoyl-phosphate L-ornithine carbamoyltransferase, encoded by LOC100280306 [GRMZM2G046748].
- 2 Arg + 4 Oxygen + 3 H+ + 3 NADPH -> 4 H2O + 3 NADP + 2 L-Citrulline + 2 Nitric Oxide in the  Bundle sheath cytosol. L-Arginine,NADPH oxygen oxidoreductase (nitric-oxide-forming), encoded by LOC100272289 [GRMZM2G034791] or AC233939.1_FGP003 or LOC100272289 [GRMZM2G034791] or LOC103639297 [GRMZM2G021202] or LOC100272289 [GRMZM2G034791] or LOC103639300 [GRMZM2G036060] or LOC100272289 [GRMZM2G034791] or LOC103639301 [GRMZM5G881054] or LOC100272289 [GRMZM2G034791] or LOC100282877 [GRMZM2G171232] or AC233939.1_FGP003 or LOC103639297 [GRMZM2G021202] or AC233939.1_FGP003 or LOC103639300 [GRMZM2G036060] or AC233939.1_FGP003 or LOC103639301 [GRMZM5G881054] or AC233939.1_FGP003 or LOC100282877 [GRMZM2G171232] or LOC103639297 [GRMZM2G021202] or LOC103639300 [GRMZM2G036060] or LOC103639297 [GRMZM2G021202] or LOC103639301 [GRMZM5G881054] or LOC103639297 [GRMZM2G021202] or LOC100282877 [GRMZM2G171232] or LOC103639300 [GRMZM2G036060] or LOC103639301 [GRMZM5G881054] or LOC103639300 [GRMZM2G036060] or LOC100282877 [GRMZM2G171232] or LOC103639301 [GRMZM5G881054] or LOC100282877 [GRMZM2G171232].
- 2 Arg + 4 Oxygen + 3 H+ + 3 NADPH -> 4 H2O + 3 NADP + 2 L-Citrulline + 2 Nitric Oxide in the  Mesophyll cytosol. L-Arginine,NADPH oxygen oxidoreductase (nitric-oxide-forming), encoded by LOC100272289 [GRMZM2G034791] or AC233939.1_FGP003 or LOC100272289 [GRMZM2G034791] or LOC103639297 [GRMZM2G021202] or LOC100272289 [GRMZM2G034791] or LOC103639300 [GRMZM2G036060] or LOC100272289 [GRMZM2G034791] or LOC103639301 [GRMZM5G881054] or LOC100272289 [GRMZM2G034791] or LOC100282877 [GRMZM2G171232] or AC233939.1_FGP003 or LOC103639297 [GRMZM2G021202] or AC233939.1_FGP003 or LOC103639300 [GRMZM2G036060] or AC233939.1_FGP003 or LOC103639301 [GRMZM5G881054] or AC233939.1_FGP003 or LOC100282877 [GRMZM2G171232] or LOC103639297 [GRMZM2G021202] or LOC103639300 [GRMZM2G036060] or LOC103639297 [GRMZM2G021202] or LOC103639301 [GRMZM5G881054] or LOC103639297 [GRMZM2G021202] or LOC100282877 [GRMZM2G171232] or LOC103639300 [GRMZM2G036060] or LOC103639301 [GRMZM5G881054] or LOC103639300 [GRMZM2G036060] or LOC100282877 [GRMZM2G171232] or LOC103639301 [GRMZM5G881054] or LOC100282877 [GRMZM2G171232].
- H+ + NADPH + Oxygen + Arg <-> H2O + NADP + N-(Omega)-Hydroxyarginine in the  Bundle sheath plastid. L-arginine,NADPH oxygen oxidoreductase (N-(omega)-hydroxyarginine-forming), encoded by LOC100381773 [GRMZM2G384293].
- H+ + NADPH + Oxygen + Arg <-> H2O + NADP + N-(Omega)-Hydroxyarginine in the  Mesophyll plastid. L-arginine,NADPH oxygen oxidoreductase (N-(omega)-hydroxyarginine-forming), encoded by LOC100381773 [GRMZM2G384293].
- Oxygen + Arg -> H2O + CO2 + 4-Guanidinobutanamide in the  Mesophyll plastid. L-Arginine oxygen 2-oxidoreductase (decarboxylating), no gene assigned.
- H2O + 4-Guanidinobutanamide -> Ammonia + 4-Guanidinobutanoate in the  Mesophyll plastid. 4-Guanidinobutanamide amidohydrolase, encoded by GRMZM2G443495 or LOC100273756 [GRMZM2G023023] or GRMZM2G443495 or LOC100273756 [GRMZM2G103825] or GRMZM2G443495 or LOC100283862 [GRMZM2G111309] or GRMZM2G443495 or LOC100281793 [GRMZM2G159542] or GRMZM2G443495 or LOC100279085 [GRMZM2G117614] or GRMZM2G443495 or LOC100280064 [GRMZM2G022192] or GRMZM2G443495 or LOC100273537 [GRMZM2G053466] or GRMZM2G443495 or LOC100384731 [GRMZM2G169087] or GRMZM2G443495 or LOC100285985 [GRMZM5G819320] or LOC100273756 [GRMZM2G023023] or LOC100273756 [GRMZM2G103825] or LOC100273756 [GRMZM2G023023] or LOC100283862 [GRMZM2G111309] or LOC100273756 [GRMZM2G023023] or LOC100281793 [GRMZM2G159542] or LOC100273756 [GRMZM2G023023] or LOC100279085 [GRMZM2G117614] or LOC100273756 [GRMZM2G023023] or LOC100280064 [GRMZM2G022192] or LOC100273756 [GRMZM2G023023] or LOC100273537 [GRMZM2G053466] or LOC100273756 [GRMZM2G023023] or LOC100384731 [GRMZM2G169087] or LOC100273756 [GRMZM2G023023] or LOC100285985 [GRMZM5G819320] or LOC100273756 [GRMZM2G103825] or LOC100283862 [GRMZM2G111309] or LOC100273756 [GRMZM2G103825] or LOC100281793 [GRMZM2G159542] or LOC100273756 [GRMZM2G103825] or LOC100279085 [GRMZM2G117614] or LOC100273756 [GRMZM2G103825] or LOC100280064 [GRMZM2G022192] or LOC100273756 [GRMZM2G103825] or LOC100273537 [GRMZM2G053466] or LOC100273756 [GRMZM2G103825] or LOC100384731 [GRMZM2G169087] or LOC100273756 [GRMZM2G103825] or LOC100285985 [GRMZM5G819320] or LOC100283862 [GRMZM2G111309] or LOC100281793 [GRMZM2G159542] or LOC100283862 [GRMZM2G111309] or LOC100279085 [GRMZM2G117614] or LOC100283862 [GRMZM2G111309] or LOC100280064 [GRMZM2G022192] or LOC100283862 [GRMZM2G111309] or LOC100273537 [GRMZM2G053466] or LOC100283862 [GRMZM2G111309] or LOC100384731 [GRMZM2G169087] or LOC100283862 [GRMZM2G111309] or LOC100285985 [GRMZM5G819320] or LOC100281793 [GRMZM2G159542] or LOC100279085 [GRMZM2G117614] or LOC100281793 [GRMZM2G159542] or LOC100280064 [GRMZM2G022192] or LOC100281793 [GRMZM2G159542] or LOC100273537 [GRMZM2G053466] or LOC100281793 [GRMZM2G159542] or LOC100384731 [GRMZM2G169087] or LOC100281793 [GRMZM2G159542] or LOC100285985 [GRMZM5G819320] or LOC100279085 [GRMZM2G117614] or LOC100280064 [GRMZM2G022192] or LOC100279085 [GRMZM2G117614] or LOC100273537 [GRMZM2G053466] or LOC100279085 [GRMZM2G117614] or LOC100384731 [GRMZM2G169087] or LOC100279085 [GRMZM2G117614] or LOC100285985 [GRMZM5G819320] or LOC100280064 [GRMZM2G022192] or LOC100273537 [GRMZM2G053466] or LOC100280064 [GRMZM2G022192] or LOC100384731 [GRMZM2G169087] or LOC100280064 [GRMZM2G022192] or LOC100285985 [GRMZM5G819320] or LOC100273537 [GRMZM2G053466] or LOC100384731 [GRMZM2G169087] or LOC100273537 [GRMZM2G053466] or LOC100285985 [GRMZM5G819320] or LOC100384731 [GRMZM2G169087] or LOC100285985 [GRMZM5G819320].
- H2O + 4-Guanidinobutanoate -> Urea + 4-Amino-Butyrate in the  Mesophyll plastid. 4-Guanidinobutanoate amidinohydrolase, no gene assigned.
- Arg -> CO2 + Agmathine in the  Bundle sheath plastid. L-arginine carboxy-lyase (agmatine-forming), encoded by LOC103638134 [GRMZM2G396553].
- H2O + Agmathine -> Ammonia + N-Carbamoylputrescine in the  Bundle sheath plastid. Agmatine iminohydrolase, encoded by LOC100280344 [GRMZM2G064159].
- H2O + N-Carbamoylputrescine -> CO2 + Ammonia + Putrescine in the  Bundle sheath plastid. N-Carbamoylputrescine amidohydrolase, encoded by LOC100282130 [GRMZM2G073950].
- 2-Ketoglutarate + Putrescine <-> Glt + 4-Amino-Butyraldehyde in the  Bundle sheath plastid. putrescine 2-oxoglutarate aminotransferase, encoded by LOC103629163 [GRMZM2G119583].
- ATP + Glt -> ADP + L-Glutamate-5-P in the  Bundle sheath plastid. ATP L-glutamate 5-phosphotransferase, encoded by LOC778431 [GRMZM2G375504].
- H+ + NADPH + L-Glutamate-5-P -> NADP + Orthophosphate + L-Glutamate 5-Semialdehyde in the  Bundle sheath plastid. L-glutamate-5-semialdehyde NADP+ 5-oxidoreductase (phosphorylating), encoded by LOC778431 [GRMZM2G375504].
- 2-Ketoglutarate + L-Ornithine <-> Glt + L-Glutamate 5-Semialdehyde in the  Bundle sheath plastid. L-Ornithine 2-oxo-acid aminotransferase, encoded by LOC103629163 [GRMZM2G119583] or LOC100191445 [GRMZM2G080828].
- Acetyl-CoA + Glt -> CoA + Acetyl-Glu in the  Bundle sheath plastid. acetyl-CoA L-glutamate N-acetyltransferase, encoded by LOC100383335 [GRMZM2G044237] or LOC100381519 [GRMZM2G134426] or AC194633.3_FGP014 or LOC100381519 [GRMZM2G134426] or LOC103633364 [GRMZM5G813007] or AC194633.3_FGP014 or LOC103633364 [GRMZM5G813007].
- ATP + Acetyl-Glu -> ADP + N-Acetyl-Glutamyl-P in the  Bundle sheath plastid. ATP N-acetyl-L-glutamate 5-phosphotransferase, encoded by LOC100283064 [GRMZM2G132777].
- H+ + NADPH + N-Acetyl-Glutamyl-P -> NADP + Orthophosphate + N-Acetyl-L-Glutamate 5-Semialdehyde in the  Bundle sheath plastid. N-acetyl-L-glutamate-5-semialdehyde NADP+ 5-oxidoreductase (phosphrylating), encoded by LOC100191877 [GRMZM2G038848].
- Glt + N-Acetyl-L-Glutamate 5-Semialdehyde -> 2-Ketoglutarate + N-Acetylornithine in the  Bundle sheath plastid. N2-Acetyl-L-ornithine 2-oxoglutarate aminotransferase, encoded by LOC103629163 [GRMZM2G119583].
- 2-Ketoglutarate + L-Erythro-4-Hydroxyglutamate <-> Glt + D-4-Hydroxy-2-Oxoglutarate in the  Bundle sheath plastid. L-erythro-4-hydroxyglutamate 2-oxoglutarate aminotransferase, encoded by LOC100273311 [GRMZM2G094712].
- Glt + N-Acetylornithine -> Acetyl-Glu + L-Ornithine in the  Bundle sheath plastid. N2-Acetyl-L-ornithine L-glutamate N-acetyltransferase, encoded by LOC100383335 [GRMZM2G044237].
- H2O + N-Acetylornithine -> Acet + L-Ornithine in the  Bundle sheath plastid. N2-Acetyl-L-ornithine amidohydrolase, encoded by LOC100283456 [GRMZM2G181273].
- L-Glutamate 5-Semialdehyde <-> H2O + (S)-1-Pyrroline-5-Carboxylate in the  Bundle sheath plastid. L-glutamate 5-semialdehyde dehydratase (spontaneous), no gene assigned.
- NADP + L-Proline <-> H+ + NADPH + (S)-1-Pyrroline-5-Carboxylate in the  Bundle sheath plastid. L-Proline NADP+ 5-oxidoreductase, encoded by LOC606449 [GRMZM2G068665].
- H2O + NADP + 4-Amino-Butyraldehyde -> H+ + NADPH + 4-Amino-Butyrate in the  Bundle sheath plastid. 4-Aminobutyraldehyde NAD+ oxidoreductase, encoded by LOC100282748 [GRMZM2G130440].
- Arg -> CO2 + Agmathine in the  Mesophyll plastid. L-arginine carboxy-lyase (agmatine-forming), encoded by LOC103638134 [GRMZM2G396553].
- H2O + Agmathine -> Urea + Putrescine in the  Mesophyll plastid. Agmatine amidinohydrolase, encoded by LOC100272721 [GRMZM5G831308] or LOC100272721 [GRMZM2G174671].
- 2-Ketoglutarate + Putrescine <-> Glt + 4-Amino-Butyraldehyde in the  Mesophyll plastid. putrescine 2-oxoglutarate aminotransferase, encoded by LOC103629163 [GRMZM2G119583].
- ATP + Glt -> ADP + L-Glutamate-5-P in the  Mesophyll plastid. ATP L-glutamate 5-phosphotransferase, encoded by LOC778431 [GRMZM2G375504].
- H+ + NADPH + L-Glutamate-5-P -> NADP + Orthophosphate + L-Glutamate 5-Semialdehyde in the  Mesophyll plastid. L-glutamate-5-semialdehyde NADP+ 5-oxidoreductase (phosphorylating), encoded by LOC778431 [GRMZM2G375504].
- 2-Ketoglutarate + L-Ornithine <-> Glt + L-Glutamate 5-Semialdehyde in the  Mesophyll plastid. L-Ornithine 2-oxo-acid aminotransferase, encoded by LOC103629163 [GRMZM2G119583] or LOC100191445 [GRMZM2G080828].
- Acetyl-CoA + Glt -> CoA + Acetyl-Glu in the  Mesophyll plastid. acetyl-CoA L-glutamate N-acetyltransferase, encoded by LOC100383335 [GRMZM2G044237] or LOC100381519 [GRMZM2G134426] or AC194633.3_FGP014 or LOC100381519 [GRMZM2G134426] or LOC103633364 [GRMZM5G813007] or AC194633.3_FGP014 or LOC103633364 [GRMZM5G813007].
- ATP + Acetyl-Glu -> ADP + N-Acetyl-Glutamyl-P in the  Mesophyll plastid. ATP N-acetyl-L-glutamate 5-phosphotransferase, encoded by LOC100283064 [GRMZM2G132777].
- H+ + NADPH + N-Acetyl-Glutamyl-P -> NADP + Orthophosphate + N-Acetyl-L-Glutamate 5-Semialdehyde in the  Mesophyll plastid. N-acetyl-L-glutamate-5-semialdehyde NADP+ 5-oxidoreductase (phosphrylating), encoded by LOC100191877 [GRMZM2G038848].
- Glt + N-Acetyl-L-Glutamate 5-Semialdehyde -> 2-Ketoglutarate + N-Acetylornithine in the  Mesophyll plastid. N2-Acetyl-L-ornithine 2-oxoglutarate aminotransferase, encoded by LOC103629163 [GRMZM2G119583].
- 2-Ketoglutarate + L-Erythro-4-Hydroxyglutamate <-> Glt + D-4-Hydroxy-2-Oxoglutarate in the  Mesophyll plastid. L-erythro-4-hydroxyglutamate 2-oxoglutarate aminotransferase, encoded by LOC100273311 [GRMZM2G094712].
- Glt + N-Acetylornithine -> Acetyl-Glu + L-Ornithine in the  Mesophyll plastid. N2-Acetyl-L-ornithine L-glutamate N-acetyltransferase, encoded by LOC100383335 [GRMZM2G044237].
- H2O + N-Acetylornithine -> Acet + L-Ornithine in the  Mesophyll plastid. N2-Acetyl-L-ornithine amidohydrolase, encoded by LOC100283456 [GRMZM2G181273].
- L-Glutamate 5-Semialdehyde <-> H2O + (S)-1-Pyrroline-5-Carboxylate in the  Mesophyll plastid. L-glutamate 5-semialdehyde dehydratase (spontaneous), no gene assigned.
- NADP + L-Proline <-> H+ + NADPH + (S)-1-Pyrroline-5-Carboxylate in the  Mesophyll plastid. L-Proline NADP+ 5-oxidoreductase, encoded by LOC606449 [GRMZM2G068665].
- H2O + NADP + 4-Amino-Butyraldehyde -> H+ + NADPH + 4-Amino-Butyrate in the  Mesophyll plastid. 4-Aminobutyraldehyde NAD+ oxidoreductase, encoded by LOC100282748 [GRMZM2G130440].
- 2-Ketoglutarate + L-Ornithine <-> Glt + L-Glutamate 5-Semialdehyde in the  Bundle sheath mitochondria. L-Ornithine 2-oxo-acid aminotransferase, encoded by LOC103629163 [GRMZM2G119583] or LOC100191445 [GRMZM2G080828].
- 2-Ketoglutarate + L-Erythro-4-Hydroxyglutamate <-> Glt + D-4-Hydroxy-2-Oxoglutarate in the  Bundle sheath mitochondria. L-erythro-4-hydroxyglutamate 2-oxoglutarate aminotransferase, encoded by LOC100273311 [GRMZM2G094712].
- NADH + Orthophosphate + L-Glutamate 5-Semialdehyde -> H+ + NAD + L-Glutamate-5-P in the  Bundle sheath mitochondria. L-glutamate-5-semialdehyde NADP+ 5-oxidoreductase (phosphorylating), encoded by LOC778431 [GRMZM2G375504].
- ADP + L-Glutamate-5-P -> ATP + Glt in the  Bundle sheath mitochondria. ATP L-glutamate 5-phosphotransferase, encoded by LOC778431 [GRMZM2G375504].
- L-Glutamate 5-Semialdehyde <-> H2O + (S)-1-Pyrroline-5-Carboxylate in the  Bundle sheath mitochondria. L-glutamate 5-semialdehyde dehydratase (spontaneous), no gene assigned.
- FAD + L-Proline <-> H+ + FADH2 + (S)-1-Pyrroline-5-Carboxylate in the  Bundle sheath mitochondria. L-Proline NADP+ 5-oxidoreductase, encoded by LOC606449 [GRMZM2G068665].
- 2-Ketoglutarate + L-Ornithine <-> Glt + L-Glutamate 5-Semialdehyde in the  Mesophyll mitochondria. L-Ornithine 2-oxo-acid aminotransferase, encoded by LOC103629163 [GRMZM2G119583] or LOC100191445 [GRMZM2G080828].
- 2-Ketoglutarate + L-Erythro-4-Hydroxyglutamate <-> Glt + D-4-Hydroxy-2-Oxoglutarate in the  Mesophyll mitochondria. L-erythro-4-hydroxyglutamate 2-oxoglutarate aminotransferase, encoded by LOC100273311 [GRMZM2G094712].
- NADH + Orthophosphate + L-Glutamate 5-Semialdehyde -> H+ + NAD + L-Glutamate-5-P in the  Mesophyll mitochondria. L-glutamate-5-semialdehyde NADP+ 5-oxidoreductase (phosphorylating), encoded by LOC778431 [GRMZM2G375504].
- ADP + L-Glutamate-5-P -> ATP + Glt in the  Mesophyll mitochondria. ATP L-glutamate 5-phosphotransferase, encoded by LOC778431 [GRMZM2G375504].
- L-Glutamate 5-Semialdehyde <-> H2O + (S)-1-Pyrroline-5-Carboxylate in the  Mesophyll mitochondria. L-glutamate 5-semialdehyde dehydratase (spontaneous), no gene assigned.
- FAD + L-Proline <-> H+ + FADH2 + (S)-1-Pyrroline-5-Carboxylate in the  Mesophyll mitochondria. L-Proline NADP+ 5-oxidoreductase, encoded by LOC606449 [GRMZM2G068665].
- L-Ornithine -> CO2 + Putrescine in the  Bundle sheath mitochondria. L-ornithine carboxy-lyase (putrescine-forming), encoded by LOC103633099 [GRMZM2G052288] or LOC103648076 [GRMZM2G001405] or LOC100274319 [GRMZM2G140824].
- H2O + Oxygen + Putrescine -> Hydrogen Peroxide + Ammonia + 4-Amino-Butyraldehyde in the  Bundle sheath mitochondria. Putrescine oxygen oxidoreductase (deaminating), encoded by LOC100279491 [GRMZM2G042660].
- H2O + NAD + 4-Amino-Butyraldehyde -> H+ + NADH + 4-Amino-Butyrate in the  Bundle sheath mitochondria. 4-aminobutanal NAD+ 1-oxidoreductase|4-aminobutyraldehyde NAD+ oxidoreductase, encoded by LOC541913 [GRMZM2G071021] or GRMZM2G125268.
- L-Alanine + 4-Amino-Butyraldehyde -> Pyruvate + Putrescine in the  Bundle sheath mitochondria. putrescine pyruvate aminotransferase, encoded by LOC100276369 [GRMZM2G067265].
- L-Ornithine -> CO2 + Putrescine in the  Mesophyll mitochondria. L-ornithine carboxy-lyase (putrescine-forming), encoded by LOC103633099 [GRMZM2G052288] or LOC103648076 [GRMZM2G001405] or LOC100274319 [GRMZM2G140824].
- H2O + Oxygen + Putrescine -> Hydrogen Peroxide + Ammonia + 4-Amino-Butyraldehyde in the  Mesophyll mitochondria. Putrescine oxygen oxidoreductase (deaminating), encoded by LOC100279491 [GRMZM2G042660].
- H2O + NAD + 4-Amino-Butyraldehyde -> H+ + NADH + 4-Amino-Butyrate in the  Mesophyll mitochondria. 4-aminobutanal NAD+ 1-oxidoreductase|4-aminobutyraldehyde NAD+ oxidoreductase, encoded by LOC541913 [GRMZM2G071021] or GRMZM2G125268.
- L-Alanine + 4-Amino-Butyraldehyde -> Pyruvate + Putrescine in the  Mesophyll mitochondria. putrescine pyruvate aminotransferase, encoded by LOC100276369 [GRMZM2G067265].
- H+ + NADH + (S)-1-Pyrroline-5-Carboxylate -> L-Proline + NAD in the  Mesophyll cytosol. L-Proline NAD+ 5-oxidoreductase, encoded by LOC606449 [GRMZM2G068665].
- 2-Ketoglutarate + L-Proline + Oxygen <-> Suc + CO2 + Hydroxyproline in the  Mesophyll cytosol. L-Proline,2-oxoglutarate oxygen oxidoreductase (4-hydroxylating), encoded by LOC100383727 [GRMZM2G520535] or (GRMZM2G025867 and LOC100303994 [GRMZM2G145061]).
- L-Proline + NADP <-> H+ + NADPH + (S)-1-Pyrroline-5-Carboxylate in the  Bundle sheath cytosol. L-Proline NADP+ 5-oxidoreductase, encoded by LOC606449 [GRMZM2G068665].
- 2-Ketoglutarate + L-Proline + Oxygen <-> Suc + CO2 + Hydroxyproline in the  Bundle sheath cytosol. L-Proline,2-oxoglutarate oxygen oxidoreductase (4-hydroxylating), encoded by LOC100383727 [GRMZM2G520535] or (GRMZM2G025867 and LOC100303994 [GRMZM2G145061]).
- FAD + Hydroxyproline <-> FADH2 + L-1-Pyrroline-3-Hydroxy-5-Carboxylate in the  Bundle sheath cytosol. trans-4-Hydroxy-L-proline (acceptor) oxidoreductase, encoded by LOC100281186 [GRMZM2G053720].
- 2 H2O + NAD + L-1-Pyrroline-3-Hydroxy-5-Carboxylate <-> H+ + NADH + L-Erythro-4-Hydroxyglutamate in the  Bundle sheath cytosol. L-1-Pyrroline-3-hydroxy-5-carboxylate NAD+ oxidoreductase, encoded by GRMZM2G090087.
- Oxygen + 2-Ketoglutarate + L-Proline <-> CO2 + Suc + Hydroxyproline in the  Bundle sheath mitochondria. L-Proline,2-oxoglutarate oxygen oxidoreductase (4-hydroxylating), encoded by LOC100383727 [GRMZM2G520535] or (GRMZM2G025867 and LOC100303994 [GRMZM2G145061]).
- FAD + Hydroxyproline <-> FADH2 + L-1-Pyrroline-3-Hydroxy-5-Carboxylate in the  Bundle sheath mitochondria. trans-4-Hydroxy-L-proline (acceptor) oxidoreductase, encoded by LOC100281186 [GRMZM2G053720].
- 2 H2O + NAD + L-1-Pyrroline-3-Hydroxy-5-Carboxylate <-> H+ + NADH + L-Erythro-4-Hydroxyglutamate in the  Bundle sheath mitochondria. L-1-Pyrroline-3-hydroxy-5-carboxylate NAD+ oxidoreductase, encoded by GRMZM2G090087.
- Oxygen + 2-Ketoglutarate + L-Proline <-> CO2 + Suc + Hydroxyproline in the  Mesophyll mitochondria. L-Proline,2-oxoglutarate oxygen oxidoreductase (4-hydroxylating), encoded by LOC100383727 [GRMZM2G520535] or (GRMZM2G025867 and LOC100303994 [GRMZM2G145061]).
- FAD + Hydroxyproline <-> FADH2 + L-1-Pyrroline-3-Hydroxy-5-Carboxylate in the  Mesophyll mitochondria. trans-4-Hydroxy-L-proline (acceptor) oxidoreductase, encoded by LOC100281186 [GRMZM2G053720].
- 2 H2O + NAD + L-1-Pyrroline-3-Hydroxy-5-Carboxylate <-> H+ + NADH + L-Erythro-4-Hydroxyglutamate in the  Mesophyll mitochondria. L-1-Pyrroline-3-hydroxy-5-carboxylate NAD+ oxidoreductase, encoded by GRMZM2G090087.
- Acceptor + L-Proline -> Donor-H2 + (S)-1-Pyrroline-5-Carboxylate in the  Bundle sheath mitochondria. L-proline (acceptor) oxidoreductase, encoded by LOC100282748 [GRMZM2G130440] or LOC100281269 [GRMZM2G117956] or LOC100281186 [GRMZM2G053720].
- Acceptor + L-Proline -> Donor-H2 + (S)-1-Pyrroline-5-Carboxylate in the  Mesophyll mitochondria. L-proline (acceptor) oxidoreductase, encoded by LOC100282748 [GRMZM2G130440] or LOC100281269 [GRMZM2G117956] or LOC100281186 [GRMZM2G053720].
- Carbamoyl Phosphate + L-Ornithine <-> Orthophosphate + L-Citrulline in the  Mesophyll mitochondria. Carbamoyl-phosphate L-ornithine carbamoyltransferase, encoded by LOC100280306 [GRMZM2G046748].
- P-Coumaroyl-CoA + Agmathine <-> CoA + N-4-Guanidinobutyl-4-Hydroxycinnamamid in the  Bundle sheath cytosol. 4-Coumaroyl-CoA agmatine N4-coumaroyltransferase, encoded by LOC100281220 [GRMZM2G013530] or LOC100280589 [GRMZM2G066049].
- P-Coumaroyl-CoA + Agmathine <-> CoA + N-4-Guanidinobutyl-4-Hydroxycinnamamid in the  Mesophyll cytosol. 4-Coumaroyl-CoA agmatine N4-coumaroyltransferase, encoded by LOC100281220 [GRMZM2G013530] or LOC100280589 [GRMZM2G066049].
- NAD + Hydroxyproline -> H+ + NADH + L-1-Pyrroline-3-Hydroxy-5-Carboxylate in the  Bundle sheath plastid. trans-4-Hydroxy-L-proline NAD+ 5-oxidoreductase, encoded by LOC606449 [GRMZM2G068665].
- 2 H2O + NADP + L-1-Pyrroline-3-Hydroxy-5-Carboxylate <-> H+ + NADPH + L-Erythro-4-Hydroxyglutamate in the  Bundle sheath plastid. L-1-Pyrroline-3-hydroxy-5-carboxylate NADP+ oxidoreductase, encoded by GRMZM2G090087.
- NAD + Hydroxyproline -> NADH + H+ + L-1-Pyrroline-3-Hydroxy-5-Carboxylate in the  Mesophyll plastid. trans-4-Hydroxy-L-proline NAD+ 5-oxidoreductase, encoded by LOC606449 [GRMZM2G068665].
- 2 H2O + NADP + L-1-Pyrroline-3-Hydroxy-5-Carboxylate <-> H+ + NADPH + L-Erythro-4-Hydroxyglutamate in the  Mesophyll plastid. L-1-Pyrroline-3-hydroxy-5-carboxylate NADP+ oxidoreductase, encoded by GRMZM2G090087.
- NADP + Hydroxyproline -> H+ + NADPH + L-1-Pyrroline-3-Hydroxy-5-Carboxylate in the  Bundle sheath plastid. trans-4-Hydroxy-L-proline NADP+ 5-oxidoreductase, encoded by LOC606449 [GRMZM2G068665].
- NADP + Hydroxyproline -> H+ + NADPH + L-1-Pyrroline-3-Hydroxy-5-Carboxylate in the  Mesophyll plastid. trans-4-Hydroxy-L-proline NADP+ 5-oxidoreductase, encoded by LOC606449 [GRMZM2G068665].
- H+ + NADPH + L-Glutamate-5-P -> Orthophosphate + NADP + L-Glutamate 5-Semialdehyde in the  Bundle sheath cytosol. L-glutamate-5-semialdehyde NADP+ 5-oxidoreductase (phosphorylating), encoded by LOC778431 [GRMZM2G375504].
- 2 H2O + NAD + L-1-Pyrroline-3-Hydroxy-5-Carboxylate <-> H+ + NADH + L-Erythro-4-Hydroxyglutamate in the  Mesophyll cytosol. L-1-Pyrroline-3-hydroxy-5-carboxylate NAD+ oxidoreductase, encoded by GRMZM2G090087.
- H2O + NAD + N4-Acetylaminobutanal <-> H+ + NADH + 4-Acetamidobutanoate in the  Bundle sheath mitochondria. N4-Acetylaminobutanal NAD+ oxidoreductase, encoded by LOC100282748 [GRMZM2G130440] or rf2 or LOC542567 [aldh2].
- H2O + NAD + N4-Acetylaminobutanal <-> H+ + NADH + 4-Acetamidobutanoate in the  Mesophyll mitochondria. N4-Acetylaminobutanal NAD+ oxidoreductase, encoded by LOC100282748 [GRMZM2G130440] or rf2 or LOC542567 [aldh2].
- 2-Ketoglutarate + L-Erythro-4-Hydroxyglutamate <-> Glt + D-4-Hydroxy-2-Oxoglutarate in the  Bundle Sheath Peroxisome. L-erythro-4-hydroxyglutamate 2-oxoglutarate aminotransferase, encoded by LOC100273311 [GRMZM2G094712].
- Pyruvate + Putrescine <-> L-Alanine + 4-Amino-Butyraldehyde in the  Bundle sheath cytosol. putrescine pyruvate aminotransferase, encoded by LOC100276369 [GRMZM2G067265].
- H2O + Oxygen + Spermine <-> Spermidine + Hydrogen Peroxide + 3-Aminopropanal in the  Bundle sheath cytosol. spermidine oxygen oxidoreductase (spermidine-forming), encoded by LOC541983 [pao1] or LOC103641305 [GRMZM2G149786] or LOC541983 [pao1] or LOC103642073 [GRMZM2G396856] or LOC541983 [pao1] or LOC100384522 [GRMZM2G150248] or LOC541983 [pao1] or GRMZM2G355021 or LOC541983 [pao1] or LOC103631209 [GRMZM5G876960] or LOC541983 [pao1] or LOC103627761 [GRMZM2G059958] or LOC541983 [pao1] or LOC100383200 [GRMZM2G035994] or LOC541983 [pao1] or LOC100191603 [GRMZM2G078033] or LOC541983 [pao1] or LOC101027113 [GRMZM2G000052] or LOC541983 [pao1] or LOC100281678 [GRMZM2G019863] or LOC541983 [pao1] or LOC103632539 [GRMZM2G071343] or LOC541983 [pao1] or LOC103632539 [GRMZM2G071217] or LOC541983 [pao1] or LOC103632539 [GRMZM2G153799] or LOC541983 [pao1] or LOC103637393 [GRMZM2G030529] or LOC103641305 [GRMZM2G149786] or LOC103642073 [GRMZM2G396856] or LOC103641305 [GRMZM2G149786] or LOC100384522 [GRMZM2G150248] or LOC103641305 [GRMZM2G149786] or GRMZM2G355021 or LOC103641305 [GRMZM2G149786] or LOC103631209 [GRMZM5G876960] or LOC103641305 [GRMZM2G149786] or LOC103627761 [GRMZM2G059958] or LOC103641305 [GRMZM2G149786] or LOC100383200 [GRMZM2G035994] or LOC103641305 [GRMZM2G149786] or LOC100191603 [GRMZM2G078033] or LOC103641305 [GRMZM2G149786] or LOC101027113 [GRMZM2G000052] or LOC103641305 [GRMZM2G149786] or LOC100281678 [GRMZM2G019863] or LOC103641305 [GRMZM2G149786] or LOC103632539 [GRMZM2G071343] or LOC103641305 [GRMZM2G149786] or LOC103632539 [GRMZM2G071217] or LOC103641305 [GRMZM2G149786] or LOC103632539 [GRMZM2G153799] or LOC103641305 [GRMZM2G149786] or LOC103637393 [GRMZM2G030529] or LOC103642073 [GRMZM2G396856] or LOC100384522 [GRMZM2G150248] or LOC103642073 [GRMZM2G396856] or GRMZM2G355021 or LOC103642073 [GRMZM2G396856] or LOC103631209 [GRMZM5G876960] or LOC103642073 [GRMZM2G396856] or LOC103627761 [GRMZM2G059958] or LOC103642073 [GRMZM2G396856] or LOC100383200 [GRMZM2G035994] or LOC103642073 [GRMZM2G396856] or LOC100191603 [GRMZM2G078033] or LOC103642073 [GRMZM2G396856] or LOC101027113 [GRMZM2G000052] or LOC103642073 [GRMZM2G396856] or LOC100281678 [GRMZM2G019863] or LOC103642073 [GRMZM2G396856] or LOC103632539 [GRMZM2G071343] or LOC103642073 [GRMZM2G396856] or LOC103632539 [GRMZM2G071217] or LOC103642073 [GRMZM2G396856] or LOC103632539 [GRMZM2G153799] or LOC103642073 [GRMZM2G396856] or LOC103637393 [GRMZM2G030529] or LOC100384522 [GRMZM2G150248] or GRMZM2G355021 or LOC100384522 [GRMZM2G150248] or LOC103631209 [GRMZM5G876960] or LOC100384522 [GRMZM2G150248] or LOC103627761 [GRMZM2G059958] or LOC100384522 [GRMZM2G150248] or LOC100383200 [GRMZM2G035994] or LOC100384522 [GRMZM2G150248] or LOC100191603 [GRMZM2G078033] or LOC100384522 [GRMZM2G150248] or LOC101027113 [GRMZM2G000052] or LOC100384522 [GRMZM2G150248] or LOC100281678 [GRMZM2G019863] or LOC100384522 [GRMZM2G150248] or LOC103632539 [GRMZM2G071343] or LOC100384522 [GRMZM2G150248] or LOC103632539 [GRMZM2G071217] or LOC100384522 [GRMZM2G150248] or LOC103632539 [GRMZM2G153799] or LOC100384522 [GRMZM2G150248] or LOC103637393 [GRMZM2G030529] or GRMZM2G355021 or LOC103631209 [GRMZM5G876960] or GRMZM2G355021 or LOC103627761 [GRMZM2G059958] or GRMZM2G355021 or LOC100383200 [GRMZM2G035994] or GRMZM2G355021 or LOC100191603 [GRMZM2G078033] or GRMZM2G355021 or LOC101027113 [GRMZM2G000052] or GRMZM2G355021 or LOC100281678 [GRMZM2G019863] or GRMZM2G355021 or LOC103632539 [GRMZM2G071343] or GRMZM2G355021 or LOC103632539 [GRMZM2G071217] or GRMZM2G355021 or LOC103632539 [GRMZM2G153799] or GRMZM2G355021 or LOC103637393 [GRMZM2G030529] or LOC103631209 [GRMZM5G876960] or LOC103627761 [GRMZM2G059958] or LOC103631209 [GRMZM5G876960] or LOC100383200 [GRMZM2G035994] or LOC103631209 [GRMZM5G876960] or LOC100191603 [GRMZM2G078033] or LOC103631209 [GRMZM5G876960] or LOC101027113 [GRMZM2G000052] or LOC103631209 [GRMZM5G876960] or LOC100281678 [GRMZM2G019863] or LOC103631209 [GRMZM5G876960] or LOC103632539 [GRMZM2G071343] or LOC103631209 [GRMZM5G876960] or LOC103632539 [GRMZM2G071217] or LOC103631209 [GRMZM5G876960] or LOC103632539 [GRMZM2G153799] or LOC103631209 [GRMZM5G876960] or LOC103637393 [GRMZM2G030529] or LOC103627761 [GRMZM2G059958] or LOC100383200 [GRMZM2G035994] or LOC103627761 [GRMZM2G059958] or LOC100191603 [GRMZM2G078033] or LOC103627761 [GRMZM2G059958] or LOC101027113 [GRMZM2G000052] or LOC103627761 [GRMZM2G059958] or LOC100281678 [GRMZM2G019863] or LOC103627761 [GRMZM2G059958] or LOC103632539 [GRMZM2G071343] or LOC103627761 [GRMZM2G059958] or LOC103632539 [GRMZM2G071217] or LOC103627761 [GRMZM2G059958] or LOC103632539 [GRMZM2G153799] or LOC103627761 [GRMZM2G059958] or LOC103637393 [GRMZM2G030529] or LOC100383200 [GRMZM2G035994] or LOC100191603 [GRMZM2G078033] or LOC100383200 [GRMZM2G035994] or LOC101027113 [GRMZM2G000052] or LOC100383200 [GRMZM2G035994] or LOC100281678 [GRMZM2G019863] or LOC100383200 [GRMZM2G035994] or LOC103632539 [GRMZM2G071343] or LOC100383200 [GRMZM2G035994] or LOC103632539 [GRMZM2G071217] or LOC100383200 [GRMZM2G035994] or LOC103632539 [GRMZM2G153799] or LOC100383200 [GRMZM2G035994] or LOC103637393 [GRMZM2G030529] or LOC100191603 [GRMZM2G078033] or LOC101027113 [GRMZM2G000052] or LOC100191603 [GRMZM2G078033] or LOC100281678 [GRMZM2G019863] or LOC100191603 [GRMZM2G078033] or LOC103632539 [GRMZM2G071343] or LOC100191603 [GRMZM2G078033] or LOC103632539 [GRMZM2G071217] or LOC100191603 [GRMZM2G078033] or LOC103632539 [GRMZM2G153799] or LOC100191603 [GRMZM2G078033] or LOC103637393 [GRMZM2G030529] or LOC101027113 [GRMZM2G000052] or LOC100281678 [GRMZM2G019863] or LOC101027113 [GRMZM2G000052] or LOC103632539 [GRMZM2G071343] or LOC101027113 [GRMZM2G000052] or LOC103632539 [GRMZM2G071217] or LOC101027113 [GRMZM2G000052] or LOC103632539 [GRMZM2G153799] or LOC101027113 [GRMZM2G000052] or LOC103637393 [GRMZM2G030529] or LOC100281678 [GRMZM2G019863] or LOC103632539 [GRMZM2G071343] or LOC100281678 [GRMZM2G019863] or LOC103632539 [GRMZM2G071217] or LOC100281678 [GRMZM2G019863] or LOC103632539 [GRMZM2G153799] or LOC100281678 [GRMZM2G019863] or LOC103637393 [GRMZM2G030529] or LOC103632539 [GRMZM2G071343] or LOC103632539 [GRMZM2G071217] or LOC103632539 [GRMZM2G071343] or LOC103632539 [GRMZM2G153799] or LOC103632539 [GRMZM2G071343] or LOC103637393 [GRMZM2G030529] or LOC103632539 [GRMZM2G071217] or LOC103632539 [GRMZM2G153799] or LOC103632539 [GRMZM2G071217] or LOC103637393 [GRMZM2G030529] or LOC103632539 [GRMZM2G153799] or LOC103637393 [GRMZM2G030529].